One subsystem of Automatically generated model for Zebrafish-Skin-wt - Zebrafish-Skin-wt (SimonLammmm/ad-pd-retinoid), a genome-scale metabolic model of an organism or community that the file does not name: 7 reactions.
The model file names no subsystems; reactions are grouped by the subsystem or pathway that their identifiers have in BiGG, VMH, KEGG or MetaCyc, so a group may be only a fragment of its pathway.

1. 1-Alkyl-2-acetyl-sn-glycero-3-phosphocholine acetohydrolase [plasma membrane], EC 3.1.1.47
   H2O [cytoplasm] + 1-alkyl 2-acteylglycerol 3-phosphocholine, Platelet-activating factor [cytoplasm] <-> Acetate [cytoplasm] + 1-Alkyl-sn-glycero-3-phosphocholine [membrane]

2. Acetyl-CoA:1-alkyl-sn-glycero-3-phosphocholine 2-O-acetyltransferase [endoplasmic reticulum membrane], EC 2.3.1.67
   Acetyl-CoA [endoplasmic reticulum lumen] + 1-Alkyl-sn-glycero-3-phosphocholine [membrane] <-> CoA [endoplasmic reticulum lumen] + 1-alkyl 2-acteylglycerol 3-phosphocholine, Platelet-activating factor [membrane]

3. Plasmanylcholine 2-acylhydrolase [extracellular], EC 3.1.1.4
   H2O [extracellular space] + 2-Acyl-1-alkyl-sn-glycero-3-phosphocholine [membrane] <-> R-COOH [extracellular space] + 1-Alkyl-sn-glycero-3-phosphocholine [membrane]

4. Plasmenylethanolamine 2-acylhydrolase [extracellular], EC 3.1.1.4
   H2O [extracellular space] + Plasmenylethanolamine [membrane] <-> R-COOH [extracellular space] + 1-Alkenylglycerophosphoethanolamine [membrane]

5. Plasmenylethanolamine 2-acylhydrolase [cytosol], EC 3.1.1.4
   H2O [cytoplasm] + Plasmenylethanolamine [membrane] <-> R-COOH [cytoplasm] + 1-Alkenylglycerophosphoethanolamine [membrane]

6. aminoalcoholphosphotransferase (AAPT1) [plasma membrane], EC 2.7.8.1
   CMP [cytoplasm] + Plasmenylethanolamine [membrane] <-> CDPethanolamine C11H19N4O11P2 [cytoplasm] + 1-Alkenyl-2-acylglycerol [membrane]

7. Plasmanylcholine 2-acylhydrolase [cytosol], EC 3.1.1.4
   H2O [cytoplasm] + 2-Acyl-1-alkyl-sn-glycero-3-phosphocholine [membrane] -> R-COOH [cytoplasm] + 1-Alkyl-sn-glycero-3-phosphocholine [membrane]

Subsystem: Ether lipid metabolism